Path2Models BMID000000140575: Sesquiterpenoid and triterpenoid biosynthesis
Organism: Cryptobacterium curtum (strain ATCC 700683 / DSM 15641 / 12-3)
1 reaction.
The model assigns no subsystems; reactions are grouped by the KEGG pathway of their KEGG reaction, so a group may be only a fragment of its pathway. Arrows are two-way because the pipeline did not curate directions.

- H(+) + (2E,6E)-farnesal + NADPH <-> (2E,6E)-farnesol + NADP(+) in the intracellular. 2-trans,6-trans-farnesol:NADP+ 1-oxidoreductase (EC 1.1.1.216), no gene assigned. KEGG R03264.